SRR9222129.asm1 (Gibbons-Lab/2021_microbiome_course_data): Glycerolipid metabolism
Organism: an organism or community that the file does not name
3 reactions and 4 genes.
The model file names no subsystems; reactions are grouped by the subsystem or pathway that their identifiers have in BiGG, VMH, KEGG or MetaCyc, so a group may be only a fragment of its pathway.

1. Alcohol dehydrogenase  glycerol  NADP, EC 1.1.1.2, 1.1.1.21, 1.1.1.372, 1.1.1.72
   D-Glyceraldehyde + H+ + NADPH <-> Glycerol + NADP+  (cytosol)
   Genes: k141_34_56 or k141_44_77

2. Dihydroxyacetone kinase, EC 2.7.1.29
   ATP + Dihydroxyacetone -> ADP + Dihydroxyacetone phosphate + H+  (cytosol)
   Genes: k141_34_77

3. D-Glyceraldehyde dehydrogenase, EC 1.2.1.3
   D-Glyceraldehyde + H2O + NAD+ -> (R)-Glycerate + 2 H+ + NADH  (cytosol)
   Genes: k141_68_85

Genes: k141_34_56, k141_44_77, k141_34_77, k141_68_85